Organism: Mus musculus
Category: Metabolic
Propagated by homology from PW019812

## Summary
A triglyceride (TG, triacylglycerol, TAG, or triacylglyceride) is an ester derived from glycerol and three fatty acids. Triglycerides are the main constituents of body fat in humans and other animals, as well as vegetable fat. They are also present in the blood to enable the bidirectional transference of adipose fat and blood glucose from the liver, and are a major component of human skin oils. (Wikipedia) De novo biosynthesis of triglycerides is also known as the phosphatidic acid pathway, and it is mainly associated with the liver and adipose tissue. All membrane-localized enzymes are coloured dark green in the image. First, dihydroxyacetone phosphate (or glycerone phosphate) from glycolysis is used by the cytosolic enzyme glycerol-3-phosphate dehydrogenase [NAD(+)] to synthesize sn-glycerol 3-phosphate. Second, the mitochondrial outer membrane enzyme glycerol-3-phosphate acyltransferase esterifies an acyl-group to the sn-1 position of sn-glycerol 3-phosphate to form 1-acyl-sn-glycerol 3-phosphate (lysophosphatidic acid or LPA). The next three steps are localized to the endoplasmic reticulum membrane. The enzyme 1-acyl-sn-glycerol-3-phosphate acyltransferase converts LPA into phosphatidic acid (1,2-diacyl-sn-glycerol 3-phosphate) by esterifying an acyl-group to the sn-2 position of the glycerol backbone. Next, magnesium-dependent phosphatidate phosphatase catalyzes the conversion of phosphatidic acid into diacylglycerol. Last, the enzyme diacylglycerol O-acyltransferase synthesizes triacylglycerol from diacylglycerol and a fatty acyl-CoA.

Pathway: De Novo Triacylglycerol Biosynthesis TG(20:0/18:0/18:1(11Z)) (PW135121)